long chain fatty acid ester synthesis (engineered) in an organism or community that the file does not name
Subsystem of Rectum.out.p_ctg.gfa.seq.fa.len.linear.fa.bin.1402 (ParkinsonLab/ChickenGIT_modeling), a genome-scale metabolic model of an organism or community that the file does not name. It holds 33 reactions.

- ATP + CoA + Butyrate => PPi + H+ + AMP + Butyryl-CoA in the cytosol. Butanoate:CoA ligase (AMP-forming) (EC 6.2.1.3), no gene assigned. KEGG R01176; MetaNetX MNXR106852.
- ATP + CoA + Palmitate => PPi + H+ + AMP + Palmitoyl-CoA in the cytosol. Palmitate:CoA ligase (AMP-forming) (EC 6.2.1.3), no gene assigned. KEGG R01280; MetaNetX MNXR99153.
- ATP + CoA + fa1 => PPi + AMP + fa1coa in the cytosol. FACOAL140(ISO) (EC 6.2.1.3), no gene assigned.
- ATP + CoA + fa4 => PPi + AMP + fa4coa in the cytosol. FACOAL150(anteiso) (EC 6.2.1.3), no gene assigned.
- ATP + CoA + fa3 => PPi + AMP + fa3coa in the cytosol. FACOAL150(ISO) (EC 6.2.1.3), no gene assigned.
- ATP + CoA + fa6 => PPi + AMP + fa6coa in the cytosol. FACOAL160(ISO) (EC 6.2.1.3), no gene assigned.
- ATP + CoA + fa12 => PPi + AMP + fa12coa in the cytosol. FACOAL170(anteiso) (EC 6.2.1.3), no gene assigned.
- ATP + CoA + fa11 => PPi + AMP + fa11coa in the cytosol. FACOAL170(ISO) (EC 6.2.1.3), no gene assigned.
- ATP + CoA + Myristic acid => PPi + H+ + AMP + Myristoyl-CoA in the cytosol. acyl-coenzyme A ligase (EC 6.2.1.3), no gene assigned.
- ATP [cytosol] + CoA [cytosol] + H+ [extracellular space] + Decanoate [extracellular space] => PPi [cytosol] + 2 H+ [cytosol] + AMP [cytosol] + Decanoyl-CoA [cytosol]. fatty-acid-CoA ligase (decanoate transport via vectoral Co-A coupling) (EC 6.2.1.3), no gene assigned.
- ATP [cytosol] + CoA [cytosol] + H+ [extracellular space] + ddca [extracellular space] => PPi [cytosol] + 2 H+ [cytosol] + AMP [cytosol] + Lauroyl-CoA [cytosol]. fatty-acid-CoA ligase (dodecanoate transport via vectoral Co-A coupling) (EC 6.2.1.3), no gene assigned.
- ATP [cytosol] + CoA [cytosol] + H+ [extracellular space] + Myristic acid [extracellular space] => PPi [cytosol] + 2 H+ [cytosol] + AMP [cytosol] + Myristoyl-CoA [cytosol]. fatty-acid-CoA ligase (tetradecanoate transport via vectoral Co-A coupling) (EC 6.2.1.3), no gene assigned.
- ATP [cytosol] + CoA [cytosol] + H+ [extracellular space] + tetradecenoate [extracellular space] => PPi [cytosol] + H+ [cytosol] + AMP [cytosol] + Tetradecenoyl-CoA [cytosol]. fatty-acid-CoA ligase (tetradecenoate transport via vectoral Co-A coupling) (EC 6.2.1.3), no gene assigned.
- ATP [cytosol] + CoA [cytosol] + H+ [extracellular space] + Palmitate [extracellular space] => PPi [cytosol] + 2 H+ [cytosol] + AMP [cytosol] + Palmitoyl-CoA [cytosol]. fatty-acid-CoA ligase (hexadecanoate transport via vectoral Co-A coupling) (EC 6.2.1.3), no gene assigned.
- ATP [cytosol] + CoA [cytosol] + H+ [extracellular space] + hexadecenoate [extracellular space] => PPi [cytosol] + H+ [cytosol] + AMP [cytosol] + Hexadecenoyl-CoA [cytosol]. fatty-acid-CoA ligase (hexadecenoate transport via vectoral Co-A coupling) (EC 6.2.1.3), no gene assigned.
- ATP [cytosol] + CoA [cytosol] + H+ [extracellular space] + ocdca [extracellular space] => PPi [cytosol] + 2 H+ [cytosol] + AMP [cytosol] + strcoa [cytosol]. fatty-acid-CoA ligase (octadecanoate transport via vectoral Co-A coupling) (EC 6.2.1.3), no gene assigned.
- ATP [cytosol] + CoA [cytosol] + H+ [extracellular space] + octadecenoate [extracellular space] => PPi [cytosol] + H+ [cytosol] + AMP [cytosol] + Octadecenoyl-CoA [cytosol]. fatty-acid-CoA ligase (octadecenoate transport via vectoral Co-A coupling) (EC 6.2.1.3), no gene assigned.
- ATP [cytosol] + CoA [cytosol] + H+ [extracellular space] + Hexanoate [extracellular space] => PPi [cytosol] + 2 H+ [cytosol] + AMP [cytosol] + Hexanoyl-CoA [cytosol]. fatty-acid-CoA ligase (hexanoate transport via vectoral Co-A coupling) (EC 6.2.1.3), no gene assigned.
- ATP [cytosol] + CoA [cytosol] + H+ [extracellular space] + octanoate [extracellular space] => PPi [cytosol] + 2 H+ [cytosol] + AMP [cytosol] + Octanoyl-CoA [cytosol]. fatty-acid-CoA ligase (octanoate transport via vectoral Co-A coupling) (EC 6.2.1.3), no gene assigned.
- ATP + CoA + octanoate => PPi + H+ + AMP + Octanoyl-CoA in the cytosol. octanoyl-CoA ligase (EC 6.2.1.3), no gene assigned. MetaNetX MNXR99205.
- ATP + CoA + octadecynoate => PPi + AMP + Octadecynoyl-CoA in the cytosol. fatty-acid--CoA ligase (octadecynoate) (EC 6.2.1.3), no gene assigned.
- ATP + CoA + ocdca => PPi + H+ + AMP + strcoa in the cytosol. acyl-coenzyme A ligase (EC 6.2.1.3), no gene assigned. MetaNetX MNXR99164.
- ATP + CoA + ddca => PPi + H+ + AMP + Lauroyl-CoA in the cytosol. acyl-coenzyme A ligase (EC 6.2.1.3), no gene assigned. MetaNetX MNXR120051.
- ATP + CoA + Decanoate => PPi + H+ + AMP + Decanoyl-CoA in the cytosol. fatty-acid--CoA ligase (decanoate), peroxisomal (EC 6.2.1.3), no gene assigned. MetaNetX MNXR118203.
- ATP + CoA + Fatty acid (Iso-C16:1) <=> PPi + H+ + AMP + Iso-C16:1 CoA in the cytosol. fatty-acid--CoA ligase (Iso-C16:1) (EC 6.2.1.3), no gene assigned.
- ATP + CoA + Fatty acid (Anteiso-C17:1) <=> PPi + H+ + AMP + Anteiso-C17:1 CoA in the cytosol. fatty-acid--CoA ligase (anteiso-C17:1) (EC 6.2.1.3), no gene assigned.
- ATP + CoA + Fatty acid (Iso-C17:1) <=> PPi + H+ + AMP + Iso-C17:1 CoA in the cytosol. fatty-acid--CoA ligase (Iso-C17:1) (EC 6.2.1.3), no gene assigned.
- ATP + CoA + fa1 => PPi + AMP + Iso-C14:0 CoA in the cytosol. fatty-acid--CoA ligase (Iso-C14:0) (EC 6.2.1.3), no gene assigned.
- ATP + CoA + fa4 => PPi + AMP + Anteiso-C15:0 CoA in the cytosol. fatty-acid--CoA ligase (anteiso-C15:0) (EC 6.2.1.3), no gene assigned.
- ATP + CoA + fa3 => PPi + AMP + Iso-C15:0 CoA in the cytosol. fatty-acid--CoA ligase (Iso-C15:0) (EC 6.2.1.3), no gene assigned.
- ATP + CoA + fa6 => PPi + AMP + Iso-C16:0 CoA in the cytosol. fatty-acid--CoA ligase (Iso-C16:0) (EC 6.2.1.3), no gene assigned.
- ATP + CoA + fa11 => PPi + AMP + Iso-C17:0 CoA in the cytosol. fatty-acid--CoA ligase (Iso-C17:0) (EC 6.2.1.3), no gene assigned.
- ATP + CoA + Oleate => PPi + H+ + AMP + cis-octadec-9-enoyl-coa in the cytosol. acyl coa transferase (c18:1(c9)) (EC 6.2.1.3), no gene assigned. MetaNetX MNXR122919.